Phosphatidylethanolamine Biosynthesis PE(18:3(6Z,9Z,12Z)/14:1(9Z)) (SMP0131401, PW133069)

Organism: Mus musculus
Category: Metabolite Pathway / Metabolic
Propagated by homology from PW016189

Reactions among these elements
1. Ethanolamine + Adenosine triphosphate => O-Phosphoethanolamine + Adenosine diphosphate + Hydrogen Ion; catalyst: Choline/ethanolamine kinase (Chka)
2. Cytidine triphosphate + O-Phosphoethanolamine => Pyrophosphate + CDP-ethanolamine; catalyst: Ethanolamine-phosphate cytidylyltransferase (Pcyt2)
3. CDP-ethanolamine + DG(18:3(6Z,9Z,12Z)/14:1(9Z)/0:0) => Cytidine monophosphate + PE(18:3(6Z,9Z,12Z)/14:1(9Z)); catalyst: Choline/ethanolaminephosphotransferase
4. PC(18:3(6Z,9Z,12Z)/14:1(9Z)) + L-Serine => Choline + PS(18:3(6Z,9Z,12Z)/14:1(9Z)); catalyst: Phosphatidylserine synthase
5. PS(18:3(6Z,9Z,12Z)/14:1(9Z)) => PE(18:3(6Z,9Z,12Z)/14:1(9Z)) + Carbon dioxide; catalyst: Phosphatidylserine decarboxylase

Proteins
Ethanolamine-phosphate cytidylyltransferase (Pcyt2, Q922E4); Ethanolamine-phosphate cytidylyltransferase (Pcyt2, Q99J50); Choline/ethanolamine kinase; PhosphatidylSerine SYnthase; Choline/EthanolaminePhosphoTransferase

Genes in the diagram
Chka, Ptdss1, Pisd, Cept1

Metabolites
Adenosine diphosphate; Adenosine triphosphate; Carbon dioxide; CDP-ethanolamine; Choline; Cytidine monophosphate; Cytidine triphosphate; DG(18:3(6Z,9Z,12Z)/14:1(9Z)/0:0); Ethanolamine; Hydrogen Ion; L-Serine; O-Phosphoethanolamine; PC(18:3(6Z,9Z,12Z)/14:1(9Z)); PE(18:3(6Z,9Z,12Z)/14:1(9Z)); Phosphatidylcholine; PS(18:3(6Z,9Z,12Z)/14:1(9Z)); Pyrophosphate

Summary
Phosphatidylethanolamines (PE) are a class of phospholipids that incorporate a phosphoric acid headgroup into a diacylglycerol backbone. They are the second most abundant phospholipid in eukaryotic cell membranes, and contrary to phosphatidylcholine, it is concentrated with phosphatidylserine in the cell membrane's inner leaflet. In Homo sapiens, there exist two phosphatidylethanolamine biosynthesis pathways. In the visualization, all enzymes that are dark green in colour are membrane-localized. The first pathway synthesizes phosphatidylethanolamine from ethanolamine via the Kennedy pathway. First, the cytosol-localized enzyme choline/ethanolamine kinase catalyzes the conversion of choline into phosphocholine. Second, choline-phosphate cytidylyltransferase, localized to the endoplasmic reticulum membrane, catalyzes the conversion of phosphocholine to CDP-choline. Last, choline/ethanolaminephosphotransferase catalyzes phosphatidylcholine biosynthesis from CDP-choline. It requires either magnesium or manganese ions as cofactors. Phosphatidylethanolamine is also synthesized from phosphatidylserine at the mitochondrial inner membrane by phosphatidylserine decarboxylase. Phosphatidylserine, itself, is synthesized using a base-exchange reaction with phosphatidylcholine. This reaction is catalyzed by phosphatidylserine synthase which is located in the endoplasmic reticulum membrane.

References
PMID 9714798, PMID 10706593, PMID 19468303, PMID 15489334, PMID 21183079, PMID 9516423